Cardiolipin Biosynthesis CL(i-13:0/a-25:0/i-17:0/i-12:0) (SMP0056765, PW057683)

Organism: Homo sapiens
Category: Disease

Description:
Cardiolipin (CL) is an important component of the inner mitochondrial membrane where it constitutes about 20% of the total lipid composition. It is essential for the optimal function of numerous enzymes that are involved in mitochondrial energy metabolism. (Wikipedia) Cardiolipin biosynthesis occurs mainly in the mitochondria, but there also exists an alternative synthesis route for CDP-diacylglycerol that takes place in the endoplasmic reticulum. This second route may supplement this pathway. All membrane-localized enzymes are coloured dark green in the image. First, dihydroxyacetone phosphate (or glycerone phosphate) from glycolysis is used by the cytosolic enzyme glycerol-3-phosphate dehydrogenase [NAD(+)] to synthesize sn-glycerol 3-phosphate. Second, the mitochondrial outer membrane enzyme glycerol-3-phosphate acyltransferase esterifies an acyl-group to the sn-1 position of sn-glycerol 3-phosphate to form 1-acyl-sn-glycerol 3-phosphate (lysophosphatidic acid or LPA). Third, the enzyme 1-acyl-sn-glycerol-3-phosphate acyltransferase converts LPA into phosphatidic acid (PA or 1,2-diacyl-sn-glycerol 3-phosphate) by esterifying an acyl-group to the sn-2 position of the glycerol backbone. PA is then transferred to the inner mitochondrial membrane to continue cardiolipin synthesis. Fourth, magnesium-dependent phosphatidate cytidylyltransferase catalyzes the conversion of PA into CDP-diacylglycerol. Fifth, CDP-diacylglycerol--glycerol-3-phosphate 3-phosphatidyltransferase synthesizes phosphatidylglycerophosphate (PGP). Sixth, phosphatidylglycerophosphatase and protein-tyrosine phosphatase dephosphorylates PGP to form phosphatidylglycerol (PG). Last, cardiolipin synthase catalyzes the synthesis of cardiolipin by transferring a phosphatidyl group from a second CDP-diacylglycerol to PG. It requires a divalent metal cation cofactor. Newly synthesized cardiolipins undergo remodeling, a process carried out by the enzyme tafazzin. A mutated tafazzin gene disrupts this post-synthetic remodeling and causes Barth syndrome (BTHS), an X-linked human disease (PMID: 16973164). BTHS patients seem to lack acyl specificity and consequently, many potential cardiolipin species can exist (PMID: 16226238).

Proteins:
Phosphatidate cytidylyltransferase 2 (CDS2, O95674); Cardiolipin synthase (CRLS1, Q9UJA2); CDP-diacylglycerol--glycerol-3-phosphate 3-phosphatidyltransferase, mitochondrial (PGS1, Q32NB8); Glycerol-3-phosphate acyltransferase 1, mitochondrial (GPAM, Q9HCL2); Glycerol-3-phosphate dehydrogenase [NAD(+)], cytoplasmic (GPD1, P21695); Phosphatidylglycerophosphatase and protein-tyrosine phosphatase 1 (PTPMT1, Q8WUK0); 1-acyl-sn-glycerol-3-phosphate acyltransferase epsilon (AGPAT5, Q9NUQ2)

Metabolites:
Anteisopentacosanoyl-CoA; CDP-DG(i-13:0/a-25:0); CDP-DG(i-17:0/i-12:0); CL(i-13:0/a-25:0/i-17:0/i-12:0); Coenzyme A; Cytidine monophosphate; Cytidine triphosphate; Dihydroxyacetone phosphate; Glycerol 3-phosphate; Hydrogen Ion; Isotridecanoyl-CoA; LPA(i-13:0/0:0); NAD; NADH; PA(i-13:0/a-25:0); PG(i-13:0/a-25:0); PGP(i-13:0/a-25:0); Phosphate; Pyrophosphate; Water

Reactions and transport:
1. NADH + Dihydroxyacetone phosphate + Hydrogen Ion => NAD + Glycerol 3-phosphate; catalyst: Glycerol-3-phosphate dehydrogenase [NAD(+)], cytoplasmic (GPD1)
2. Isotridecanoyl-CoA + Glycerol 3-phosphate => Coenzyme A + LPA(i-13:0/0:0); catalyst: Glycerol-3-phosphate acyltransferase 1, mitochondrial (GPAM)
3. LPA(i-13:0/0:0) + Anteisopentacosanoyl-CoA => Coenzyme A + PA(i-13:0/a-25:0); catalyst: 1-acyl-sn-glycerol-3-phosphate acyltransferase epsilon (AGPAT5)
4. Cytidine triphosphate + PA(i-13:0/a-25:0) => CDP-DG(i-13:0/a-25:0) + Pyrophosphate; catalyst: Phosphatidate cytidylyltransferase 2 (CDS2); EC 2.7.7.41
5. CDP-DG(i-13:0/a-25:0) + Glycerol 3-phosphate => Cytidine monophosphate + PGP(i-13:0/a-25:0); catalyst: CDP-diacylglycerol--glycerol-3-phosphate 3-phosphatidyltransferase, mitochondrial (PGS1); EC 2.7.8.5
6. Water + PGP(i-13:0/a-25:0) => PG(i-13:0/a-25:0) + Phosphate; catalyst: Phosphatidylglycerophosphatase and protein-tyrosine phosphatase 1 (PTPMT1)
7. PG(i-13:0/a-25:0) + CDP-DG(i-17:0/i-12:0) => Cytidine monophosphate + CL(i-13:0/a-25:0/i-17:0/i-12:0); catalyst: Cardiolipin synthase (CRLS1)

Linked pathways:
Glycolysis via Dihydroxyacetone phosphate

References:
PMID 16678169, PMID 21173190, PMID 22409430, PMID 18238778, PMID 16460752, PMID 24549054, PMID 7772607, PMID 14702039, PMID 17974005